Lactobacillus parabuchneri strain FAM21834 (Tjmoutinho/Lactobacillus): Butanoate metabolism
Organism: Lentilactobacillus parabuchneri
3 reactions and 3 genes.
The model file names no subsystems; reactions are grouped by the subsystem or pathway that their identifiers have in BiGG, VMH, KEGG or MetaCyc, so a group may be only a fragment of its pathway.

1. (R,R)-Butane-2,3-diol:NAD+ oxidoreductase (rxn02112_c), EC 1.1.1.4
   NAD + BDOH ⇌ NADH + H+ + ACTN  (cytosol)
   Genes: 152331_._20_._peg_._2776 or 152331_._20_._peg_._451

2. (R)-Acetoin racemase (rxn02115_c), EC 5.1.2.4
   ACTN ⇌ (S)-Acetoin  (cytosol)
   Genes: 152331_._20_._peg_._2258

3. Acetoin:NAD+ oxidoreductase (rxn01685_c), EC 1.1.1.-, 1.1.1.304, 1.1.1.5
   NAD + ACTN ⇌ NADH + H+ + DTYL  (cytosol)
   Genes: 152331_._20_._peg_._2776 or 152331_._20_._peg_._451

Genes: 152331_._20_._peg_._2776, 152331_._20_._peg_._451, 152331_._20_._peg_._2258